One subsystem of 118 (SBRG/bigg_models), a genome-scale metabolic model of an organism or community that the file does not name: 14 reactions and 14 genes.

reaction | equation | compartment | EC | gene rule | PMID
D-serine dehydrogenase | D-Serine + Nicotinamide adenine dinucleotide phosphate <=> Nicotinamide adenine dinucleotide phosphate - reduced + H+ + 2-Aminomalonate semialdehyde | cytosol | - | B21_01509 | -
L-serine dehydrogenase | Nicotinamide adenine dinucleotide phosphate + L-Serine <=> Nicotinamide adenine dinucleotide phosphate - reduced + H+ + 2-Aminomalonate semialdehyde | cytosol | 1.1.1.276 | B21_01509 | -
Glycerate kinase | ATP + (R)-Glycerate => ADP + H+ + D-Glycerate 2-phosphate | cytosol | 2.7.1.165, 2.7.1.31 | B21_02940 | -
N-methyltryptophan oxidase | N-Methyltryptophan + H2O + O2 => Hydrogen peroxide + Formaldehyde + L-Tryptophan | cytosol | 1.5.3.2 | B21_01063 | -
Phosphoglycerate dehydrogenase | Nicotinamide adenine dinucleotide + 3-Phospho-D-glycerate => H+ + 3-Phosphohydroxypyruvate + Nicotinamide adenine dinucleotide - reduced | cytosol | 1.1.1.95 | B21_02707 | -
Phosphoserine transaminase | 3-Phosphohydroxypyruvate + L-Glutamate => O-Phospho-L-serine + 2-Oxoglutarate | cytosol | 2.6.1.52 | B21_00918 | -
Phosphoserine phosphatase (L-serine) | H2O + O-Phospho-L-serine => Phosphate + L-Serine | cytosol | 3.1.3.3 | B21_04229 | -
Glycine hydroxymethyltransferase, reversible | L-Serine + 5,6,7,8-Tetrahydrofolate <=> H2O + Glycine + 5,10-Methylenetetrahydrofolate | cytosol | 2.1.2.1 | B21_02407 | -
Glycine C-acetyltransferase | Glycine + Acetyl-CoA <=> Coenzyme A + L-2-Amino-3-oxobutanoate | cytosol | 2.3.1.29, 2.3.1.37 | B21_03426 | -
L-serine deaminase | L-Serine => Pyruvate + Ammonium | cytosol | 4.3.1.15, 4.3.1.17, 4.3.1.19 | B21_02930 or B21_01772 or B21_01772 or B21_03536 | -
Phospho-L-serine phosphatase (periplasmic) | H2O + O-Phospho-L-serine => Phosphate + L-Serine | periplasm | 3.1.3.3 | B21_03887 | -
Sarcosine oxidase | H2O + Sarcosine + O2 => Hydrogen peroxide + Formaldehyde + Glycine | cytosol | 1.5.3.1 | B21_01063 | -
D-serine deaminase | D-Serine => Ammonium + Pyruvate | cytosol | 4.3.1.18 | B21_02237 | -
L-threonine dehydrogenase | L-Threonine + Nicotinamide adenine dinucleotide => H+ + Nicotinamide adenine dinucleotide - reduced + L-2-Amino-3-oxobutanoate | cytosol | 1.1.1.103 | B21_03425 | -

Subsystem: Glycine and Serine Metabolism